One subsystem of 1262833.0 (lanl/friendlyNets), a genome-scale metabolic model of Clostridium sp. CAG:710: 4 reactions and 3 genes.
The model file names no subsystems; reactions are grouped by the subsystem or pathway that their identifiers have in BiGG, VMH, KEGG or MetaCyc, so a group may be only a fragment of its pathway.

reaction | equation | compartment | EC | gene rule | PMID
Sedoheptulose 1,7-bisphosphate D-glyceraldehyde-3-phosphate-lyase | Sedoheptulose 1,7-bisphosphate <-> D-Erythrose4-phosphate + Glycerone-phosphate | cytosol | 4.1.2.-, 4.1.2.13 | CCZ60358.1 | -
D-Fructose 6-phosphate:D-glyceraldehyde-3-phosphate glycolaldehyde transferase | D-fructose-6-phosphate + Glyceraldehyde3-phosphate <-> D-Xylulose5-phosphate + D-Erythrose4-phosphate | cytosol | 2.2.1.1 | CCZ59232.1 | -
D-fructose-6-phosphate D-erythrose-4-phosphate-lyase (adding phosphate; acetyl-phosphate-forming) | D-fructose-6-phosphate + Phosphate -> H2O + Acetylphosphate + D-Erythrose4-phosphate | cytosol | 4.1.2.22 | CCZ58578.1 | -
D-fructose-6-phosphate D-erythrose-4-phosphate-lyase (adding phosphate, acetyl-phosphate-forming) | Phosphate + 6-O-phosphonato-beta-D-fructofuranose -> H2O + Acetylphosphate + D-Erythrose4-phosphate | cytosol | 4.1.2.22 | - | -

Genes: CCZ60358.1, CCZ58578.1, CCZ59232.1

Subsystem: Carbon fixation in photosynthetic organisms